A KEGG organism pathway
Organism: Bacillus megaterium WSH-002 (Prokaryotes > Bacteria > Bacilli > Priestia)
Projected from a reference pathway through KEGG orthologs, so not all of it need apply to this organism.

Reaction sequence 1
1. Sulfate => Adenylyl sulfate. ATP + Sulfate <=> Diphosphate + Adenylyl sulfate (R00529, EC 2.7.7.4). Catalysed by sulfate adenylyltransferase: sat (BMWSH_0343).
2. Adenylyl sulfate => 3'-Phosphoadenylyl sulfate. ATP + Adenylyl sulfate <=> ADP + 3'-Phosphoadenylyl sulfate (R00509, EC 2.7.1.25). Catalysed by adenylylsulfate kinase: BMWSH_0344.
3. 3'-Phosphoadenylyl sulfate => Sulfite. Thioredoxin + 3'-Phosphoadenylyl sulfate <=> Thioredoxin disulfide + Sulfite + Adenosine 3',5'-bisphosphate (R02021, EC 1.8.4.8). Catalysed by phosphoadenosine phosphosulfate reductase: cysH (BMWSH_0341).
4. Sulfite => Hydrogen sulfide. Hydrogen sulfide + 3 NADP+ + 3 H2O <=> Sulfite + 3 NADPH + 3 H+ (R00858, EC 1.8.1.2). Catalysed by sulfite reductase (NADPH) flavoprotein alpha-component: yvgR (BMWSH_2079); sulfite reductase (NADPH) hemoprotein beta-component: yvgQ (BMWSH_2080).

Further reactions
Hydrogen sulfide => L-Cysteine. O-Acetyl-L-serine + Hydrogen sulfide <=> L-Cysteine + Acetate (R00897, EC 2.5.1.47). Catalysed by cysteine synthase: ytkP (BMWSH_0407), cysK1 (BMWSH_5137).

Name of this pathway: Sulfur cycle - Bacillus megaterium WSH-002
KEGG pathway bmh01320
Class: Pathway map

Modules complete in this genome
Cysteine biosynthesis, serine => cysteine (M00021)
Assimilatory sulfate reduction, sulfate => H2S (M00176)
